Pathway: Fatty acid metabolism - Streptococcus thermophilus LMG 18311
KEGG pathway stl01212
Organism: Streptococcus thermophilus LMG 18311 (Prokaryotes > Bacteria > Bacilli > Streptococcus)
Derived from the reference map by orthology, which does not show that the pathway is active here.
Class: Pathway map

## Fatty acid biosynthesis, elongation (module M00083, complete in this genome)
1) Acetyl-[acyl-carrier protein] + Malonyl-[acyl-carrier protein] => Acetoacetyl-[acp]. Acetyl-[acyl-carrier protein] + Malonyl-[acyl-carrier protein] <=> Acetoacetyl-[acp] + CO2 + Acyl-carrier protein (R04355, EC 2.3.1.179). Catalysed by 3-oxoacyl-[acyl-carrier-protein] synthase II: fabF (stu0388).
2) Acetoacetyl-[acp] => (3R)-3-Hydroxybutanoyl-[acyl-carrier protein]. (3R)-3-Hydroxybutanoyl-[acyl-carrier protein] + NADP+ <=> Acetoacetyl-[acp] + NADPH + H+ (R04533, EC 1.1.1.100). Catalysed by 3-oxoacyl-[acyl-carrier protein] reductase: fabG (stu0387).
3) (3R)-3-Hydroxybutanoyl-[acyl-carrier protein] => But-2-enoyl-[acyl-carrier protein]. (3R)-3-Hydroxybutanoyl-[acyl-carrier protein] <=> But-2-enoyl-[acyl-carrier protein] + H2O (R04428, EC 4.2.1.59). Catalysed by 3-hydroxyacyl-[acyl-carrier-protein] dehydratase: fabZ (stu0390).
4) But-2-enoyl-[acyl-carrier protein] => Butyryl-[acp]. Butyryl-[acp] + NAD+ <=> But-2-enoyl-[acyl-carrier protein] + NADH + H+ (R04429, EC 1.3.1.9). Catalysed by enoyl-[acyl-carrier protein] reductase II: fabK (stu0385).
5) Butyryl-[acp] + Malonyl-[acyl-carrier protein] => 3-Oxohexanoyl-[acp]. Butyryl-[acp] + Malonyl-[acyl-carrier protein] <=> 3-Oxohexanoyl-[acp] + CO2 + Acyl-carrier protein (R04952, EC 2.3.1.179). Catalysed by 3-oxoacyl-[acyl-carrier-protein] synthase II: fabF.
6) 3-Oxohexanoyl-[acp] => (3R)-3-Hydroxyhexanoyl-[acyl-carrier protein]. (3R)-3-Hydroxyhexanoyl-[acyl-carrier protein] + NADP+ <=> 3-Oxohexanoyl-[acp] + NADPH + H+ (R04953, EC 1.1.1.100). Catalysed by 3-oxoacyl-[acyl-carrier protein] reductase: fabG.
7) (3R)-3-Hydroxyhexanoyl-[acyl-carrier protein] => trans-Hex-2-enoyl-[acp]. (3R)-3-Hydroxyhexanoyl-[acyl-carrier protein] <=> trans-Hex-2-enoyl-[acp] + H2O (R04954, EC 4.2.1.59). Catalysed by 3-hydroxyacyl-[acyl-carrier-protein] dehydratase: fabZ.
8) trans-Hex-2-enoyl-[acp] => Hexanoyl-[acp]. Hexanoyl-[acp] + NAD+ <=> trans-Hex-2-enoyl-[acp] + NADH + H+ (R04955, EC 1.3.1.9). Catalysed by enoyl-[acyl-carrier protein] reductase II: fabK.
9) Hexanoyl-[acp] + Malonyl-[acyl-carrier protein] => 3-Oxooctanoyl-[acp]. Hexanoyl-[acp] + Malonyl-[acyl-carrier protein] <=> 3-Oxooctanoyl-[acp] + CO2 + Acyl-carrier protein (R04957, EC 2.3.1.179). Catalysed by 3-oxoacyl-[acyl-carrier-protein] synthase II: fabF.
10) 3-Oxooctanoyl-[acp] => (3R)-3-Hydroxyoctanoyl-[acyl-carrier protein]. (3R)-3-Hydroxyoctanoyl-[acyl-carrier protein] + NADP+ <=> 3-Oxooctanoyl-[acp] + NADPH + H+ (R04536, EC 1.1.1.100). Catalysed by 3-oxoacyl-[acyl-carrier protein] reductase: fabG.
11) (3R)-3-Hydroxyoctanoyl-[acyl-carrier protein] => trans-Oct-2-enoyl-[acp]. (3R)-3-Hydroxyoctanoyl-[acyl-carrier protein] <=> trans-Oct-2-enoyl-[acp] + H2O (R04537, EC 4.2.1.59). Catalysed by 3-hydroxyacyl-[acyl-carrier-protein] dehydratase: fabZ.
12) trans-Oct-2-enoyl-[acp] => Octanoyl-[acp]. Octanoyl-[acp] + NAD+ <=> trans-Oct-2-enoyl-[acp] + NADH + H+ (R04958, EC 1.3.1.9). Catalysed by enoyl-[acyl-carrier protein] reductase II: fabK.
13) Octanoyl-[acp] + Malonyl-[acyl-carrier protein] => 3-Oxodecanoyl-[acp]. Octanoyl-[acp] + Malonyl-[acyl-carrier protein] <=> 3-Oxodecanoyl-[acp] + CO2 + Acyl-carrier protein (R04960, EC 2.3.1.179). Catalysed by 3-oxoacyl-[acyl-carrier-protein] synthase II: fabF.
14) 3-Oxodecanoyl-[acp] => (3R)-3-Hydroxydecanoyl-[acyl-carrier protein]. (3R)-3-Hydroxydecanoyl-[acyl-carrier protein] + NADP+ <=> 3-Oxodecanoyl-[acp] + NADPH (R04534, EC 1.1.1.100). Catalysed by 3-oxoacyl-[acyl-carrier protein] reductase: fabG.
15) (3R)-3-Hydroxydecanoyl-[acyl-carrier protein] => trans-Dec-2-enoyl-[acp]. (3R)-3-Hydroxydecanoyl-[acyl-carrier protein] <=> trans-Dec-2-enoyl-[acp] + H2O (R04535, EC 4.2.1.59). Catalysed by 3-hydroxyacyl-[acyl-carrier-protein] dehydratase: fabZ.
16) trans-Dec-2-enoyl-[acp] => Decanoyl-[acp]. Decanoyl-[acp] + NAD+ <=> trans-Dec-2-enoyl-[acp] + NADH + H+ (R04961, EC 1.3.1.9). Catalysed by enoyl-[acyl-carrier protein] reductase II: fabK.
17) Decanoyl-[acp] + Malonyl-[acyl-carrier protein] => 3-Oxododecanoyl-[acp]. Decanoyl-[acp] + Malonyl-[acyl-carrier protein] <=> 3-Oxododecanoyl-[acp] + CO2 + Acyl-carrier protein (R04963, EC 2.3.1.179). Catalysed by 3-oxoacyl-[acyl-carrier-protein] synthase II: fabF.
18) 3-Oxododecanoyl-[acp] => (3R)-3-Hydroxydodecanoyl-[acyl-carrier protein]. (3R)-3-Hydroxydodecanoyl-[acyl-carrier protein] + NADP+ <=> 3-Oxododecanoyl-[acp] + NADPH + H+ (R04964, EC 1.1.1.100). Catalysed by 3-oxoacyl-[acyl-carrier protein] reductase: fabG.
19) (3R)-3-Hydroxydodecanoyl-[acyl-carrier protein] => trans-Dodec-2-enoyl-[acp]. (3R)-3-Hydroxydodecanoyl-[acyl-carrier protein] <=> trans-Dodec-2-enoyl-[acp] + H2O (R04965, EC 4.2.1.59). Catalysed by 3-hydroxyacyl-[acyl-carrier-protein] dehydratase: fabZ.
20) trans-Dodec-2-enoyl-[acp] => Dodecanoyl-[acyl-carrier protein]. Dodecanoyl-[acyl-carrier protein] + NAD+ <=> trans-Dodec-2-enoyl-[acp] + NADH + H+ (R04724, EC 1.3.1.9). Catalysed by enoyl-[acyl-carrier protein] reductase II: fabK.
21) Dodecanoyl-[acyl-carrier protein] + Malonyl-[acyl-carrier protein] => 3-Oxotetradecanoyl-[acp]. Dodecanoyl-[acyl-carrier protein] + Malonyl-[acyl-carrier protein] <=> 3-Oxotetradecanoyl-[acp] + CO2 + Acyl-carrier protein (R04726, EC 2.3.1.179). Catalysed by 3-oxoacyl-[acyl-carrier-protein] synthase II: fabF.
22) 3-Oxotetradecanoyl-[acp] => (3R)-3-Hydroxytetradecanoyl-[acyl-carrier protein]. (3R)-3-Hydroxytetradecanoyl-[acyl-carrier protein] + NADP+ <=> 3-Oxotetradecanoyl-[acp] + NADPH + H+ (R04566, EC 1.1.1.100). Catalysed by 3-oxoacyl-[acyl-carrier protein] reductase: fabG.
23) (3R)-3-Hydroxytetradecanoyl-[acyl-carrier protein] => trans-Tetradec-2-enoyl-[acp]. (3R)-3-Hydroxytetradecanoyl-[acyl-carrier protein] <=> trans-Tetradec-2-enoyl-[acp] + H2O (R04568, EC 4.2.1.59). Catalysed by 3-hydroxyacyl-[acyl-carrier-protein] dehydratase: fabZ.
24) trans-Tetradec-2-enoyl-[acp] => Tetradecanoyl-[acp]. Tetradecanoyl-[acp] + NAD+ <=> trans-Tetradec-2-enoyl-[acp] + NADH + H+ (R04966, EC 1.3.1.9). Catalysed by enoyl-[acyl-carrier protein] reductase II: fabK.
25) Tetradecanoyl-[acp] + Malonyl-[acyl-carrier protein] => 3-Oxohexadecanoyl-[acp]. Tetradecanoyl-[acp] + Malonyl-[acyl-carrier protein] <=> 3-Oxohexadecanoyl-[acp] + CO2 + Acyl-carrier protein (R04968, EC 2.3.1.179). Catalysed by 3-oxoacyl-[acyl-carrier-protein] synthase II: fabF.
26) 3-Oxohexadecanoyl-[acp] => (3R)-3-Hydroxypalmitoyl-[acyl-carrier protein]. (3R)-3-Hydroxypalmitoyl-[acyl-carrier protein] + NADP+ <=> 3-Oxohexadecanoyl-[acp] + NADPH + H+ (R04543, EC 1.1.1.100). Catalysed by 3-oxoacyl-[acyl-carrier protein] reductase: fabG.
27) (3R)-3-Hydroxypalmitoyl-[acyl-carrier protein] => trans-Hexadec-2-enoyl-[acp]. (3R)-3-Hydroxypalmitoyl-[acyl-carrier protein] <=> trans-Hexadec-2-enoyl-[acp] + H2O (R04544, EC 4.2.1.59). Catalysed by 3-hydroxyacyl-[acyl-carrier-protein] dehydratase: fabZ.
28) trans-Hexadec-2-enoyl-[acp] => Hexadecanoyl-[acp]. Hexadecanoyl-[acp] + NAD+ <=> trans-Hexadec-2-enoyl-[acp] + NADH + H+ (R04969, EC 1.3.1.9). Catalysed by enoyl-[acyl-carrier protein] reductase II: fabK.

## Fatty acid biosynthesis, initiation (module M00082, complete in this genome)
1) Acetyl-CoA => Malonyl-CoA. ATP + Acetyl-CoA + HCO3- <=> ADP + Orthophosphate + Malonyl-CoA (R00742, EC 6.4.1.2). Catalysed by acetyl-CoA carboxylase, biotin carboxylase subunit: accC (stu0391); acetyl-CoA carboxylase carboxyl transferase subunit alpha: accA (stu0393); acetyl-CoA carboxylase carboxyl transferase subunit beta: accD (stu0392); acetyl-CoA carboxylase biotin carboxyl carrier protein: accB (stu0389).
2) Malonyl-CoA => Malonyl-[acyl-carrier protein]. Malonyl-CoA + Acyl-carrier protein <=> CoA + Malonyl-[acyl-carrier protein] (R01626, EC 2.3.1.39). Catalysed by [acyl-carrier-protein] S-malonyltransferase: fabD (stu0386).
3) From the substrate of step 1: Acetyl-CoA => Acetyl-[acyl-carrier protein]. Reaction R01624. No gene is listed for this step.
4) Acetyl-[acyl-carrier protein] + Malonyl-[acyl-carrier protein] => Acetoacetyl-[acp]. Reaction R04355 (fabF), as in step 1 of module M00083.
- Alternative to steps 3-4: Acetyl-CoA + Malonyl-[acyl-carrier protein] => Acetoacetyl-[acp]. Acetyl-CoA + Malonyl-[acyl-carrier protein] <=> Acetoacetyl-[acp] + CoA + CO2 (R10707, EC 2.3.1.180). Catalysed by 3-oxoacyl-[acyl-carrier-protein] synthase III: fabH (stu0382).

## Further reactions
- Hexadecanoyl-[acp] => 3-Oxostearoyl-[acp]. Hexadecanoyl-[acp] + Malonyl-[acyl-carrier protein] <=> 3-Oxostearoyl-[acp] + Acyl-carrier protein + CO2 (R07762, EC 2.3.1.179). Catalysed by 3-oxoacyl-[acyl-carrier-protein] synthase II: fabF.
- 3-Oxostearoyl-[acp] => (3R)-3-Hydroxyoctadecanoyl-[acyl-carrier protein]. 3-Oxostearoyl-[acp] + NADPH + H+ <=> (3R)-3-Hydroxyoctadecanoyl-[acyl-carrier protein] + NADP+ (R07763, EC 1.1.1.100). Catalysed by 3-oxoacyl-[acyl-carrier protein] reductase: fabG.
- (3R)-3-Hydroxyoctadecanoyl-[acyl-carrier protein] => (2E)-Octadecenoyl-[acp]. (3R)-3-Hydroxyoctadecanoyl-[acyl-carrier protein] <=> (2E)-Octadecenoyl-[acp] + H2O (R07764, EC 2.3.1.-, 4.2.1.-). Catalysed by 3-hydroxyacyl-[acyl-carrier-protein] dehydratase: fabZ.
- (2E)-Octadecenoyl-[acp] => Octadecanoyl-[acyl-carrier protein]. (2E)-Octadecenoyl-[acp] + NADH + H+ <=> Octadecanoyl-[acyl-carrier protein] + NAD+ (R07765, EC 1.3.1.9). Catalysed by enoyl-[acyl-carrier protein] reductase II: fabK.

## Modules complete in this genome
- Fatty acid biosynthesis, initiation (M00082)
- Fatty acid biosynthesis, elongation (M00083)

## Related pathways
- Citrate cycle (TCA cycle)
